SRR9220522.asm1 (Gibbons-Lab/2021_microbiome_course_data): Transport, solvent extrusion
Organism: an organism or community that the file does not name
3 reactions and 2 genes.
The model file names no subsystems; reactions are grouped by the subsystem or pathway that their identifiers have in BiGG, VMH, KEGG or MetaCyc, so a group may be only a fragment of its pathway.

reaction | equation | compartment | EC | gene rule | PMID
CMtexabc: Chloramphenicol extrusion via ABC system | ATP [cytosol] + Chloramphenicol [cytosol] + H2O [cytosol] -> ADP [cytosol] + Chloramphenicol [extracellular space] + H+ [cytosol] + Phosphate [cytosol] | several | - | k141_10_496 | -
FALDtpp2: Formaldehyde extrusion  pp | Formaldehyde [cytosol] + H+ [periplasm] -> Formaldehyde [periplasm] + H+ [cytosol] | several | - | k141_17_153 | -
PEALtabc: Phenylethanol extrusiont via ABC system | ATP [cytosol] + H2O [cytosol] + Phenylethyl alcohol [cytosol] -> ADP [cytosol] + H+ [cytosol] + Phenylethyl alcohol [extracellular space] + Phosphate [cytosol] | several | - | k141_10_496 | -